A KEGG organism pathway
Organism: Cellulophaga lytica DSM 7489 (Prokaryotes > Bacteria > Bacteroidota > Cellulophaga)
The steps and any description are KEGG's general ones. This genome's genes are matched to them by orthology.

[Genes]
* Celly_2175: Enolase [K01689; EC 4.2.1.11]
* Celly_0653: Polyribonucleotide nucleotidyltransferase [K00962; EC 2.7.7.8]
* Celly_0063: DEAD/DEAH box helicase domain protein [K11927; EC 5.6.2.7]
* Celly_2813: DEAD/DEAH box helicase domain protein [K11927; EC 5.6.2.7]
* Celly_0324: DEAD/DEAH box helicase domain protein [K05592; EC 5.6.2.7]
* Celly_0030: ATP-dependent DNA helicase RecQ [K03654; EC 5.6.2.4]
* Celly_3178: ATP-dependent DNA helicase, RecQ family [K03654; EC 5.6.2.4]
* Celly_2311: transcription termination factor Rho [K03628]
* Celly_0019: 2,3 cyclic-nucleotide 2-phosphodiesterase [K18682; EC 3.1.-.-]
* Celly_2597: 6-phosphofructokinase [K00850; EC 2.7.1.11]
* Celly_2124: Heat shock protein 70 [K04043]
* Celly_2680: Chaperone protein dnaK [K04043]
* Celly_0770: 60 kDa chaperonin [K04077; EC 5.6.1.7]
* Celly_1873: polyphosphate kinase 1 [K00937; EC 2.7.4.1]
* Celly_2567: polyphosphate kinase 1 [K00937; EC 2.7.4.1]

Name of this pathway: RNA degradation - Cellulophaga lytica DSM 7489
KEGG pathway cly03018
Class: Genetic Information Processing > Folding, sorting and degradation

The correct processing, quality control and turnover of cellular RNA molecules are critical to many aspects in the expression of genetic information. In eukaryotes, two major pathways of mRNA decay exist and both pathways are initiated by poly(A) shortening of the mRNA. In the 5' to 3' pathway, this is followed by decapping which then permits the 5' to 3' exonucleolytic degradation of transcripts. In the 3' to 5' pathway, the exosome, a large multisubunit complex, plays a key role. The exosome exists in archaeal cells, too. In bacteria, endoribonuclease E, a key enzyme involved in RNA decay and processing, organizes a protein complex called degradosome. RNase E or R interacts with the phosphate-dependent exoribonuclease polynucleotide phosphorylase, DEAD-box helicases, and additional factors in the RNA-degrading complex.
